A KEGG organism pathway
Organism: Escherichia coli ATCC 8739 (Prokaryotes > Bacteria > Enterobacteria > Escherichia) (part 3 of 3)
Derived from the reference map by orthology, which does not show that the pathway is active here.

[Further reactions]
* N-Acetyl-L-glutamate 5-semialdehyde <=> N-Acetyl-L-glutamate 5-phosphate. N-Acetyl-L-glutamate 5-semialdehyde + Orthophosphate + NADP+ <=> N-Acetyl-L-glutamate 5-phosphate + NADPH + H+ (R03443, EC 1.2.1.38). Catalysed by N-acetyl-gamma-glutamyl-phosphate reductase: EcolC_4058.
* L-Ornithine <=> Putrescine. L-Ornithine <=> Putrescine + CO2 (R00670, EC 4.1.1.17). Catalysed by ornithine decarboxylase: EcolC_0749, EcolC_2963.
* N-Methylputrescine <=> 1-Methylpyrrolinium. N-Methylputrescine + Oxygen + H+ <=> 1-Methylpyrrolinium + Hydrogen peroxide + Ammonia (R04027, EC 1.4.3.21). Catalysed by primary-amine oxidase: EcolC_2269.
* S-Adenosylmethioninamine + Putrescine <=> Spermidine. S-Adenosylmethioninamine + Putrescine <=> 5'-Methylthioadenosine + Spermidine (R01920, EC 2.5.1.16). Catalysed by spermidine synthase: EcolC_3538.
* sn-Glycerol 3-phosphate <=> Glycerone phosphate. sn-Glycerol 3-phosphate + NAD+ <=> Glycerone phosphate + NADH + H+ (R00842, EC 1.1.1.94). Catalysed by glycerol-3-phosphate dehydrogenase (NAD(P)+): EcolC_0100.
* sn-Glycerol 3-phosphate <=> Glycerone phosphate. sn-Glycerol 3-phosphate + NADP+ <=> Glycerone phosphate + NADPH + H+ (R00844, EC 1.1.1.94). Catalysed by glycerol-3-phosphate dehydrogenase (NAD(P)+): EcolC_0100.
* sn-Glycerol 3-phosphate <=> Glycerone phosphate. sn-Glycerol 3-phosphate + FAD <=> Glycerone phosphate + FADH2 (R00848, EC 1.1.5.3). Catalysed by glycerol-3-phosphate dehydrogenase: EcolC_0288, EcolC_1410; glycerol-3-phosphate dehydrogenase subunit B: EcolC_1409; glycerol-3-phosphate dehydrogenase subunit C: EcolC_1408.
* sn-Glycerol 3-phosphate <=> 1-Acyl-sn-glycerol 3-phosphate. sn-Glycerol 3-phosphate + Acyl-CoA <=> 1-Acyl-sn-glycerol 3-phosphate + CoA (R00851, EC 2.3.1.15). Catalysed by glycerol-3-phosphate O-acyltransferase: EcolC_3987.
* sn-Glycerol 3-phosphate <=> 1-Acyl-sn-glycerol 3-phosphate. Acyl phosphate + sn-Glycerol 3-phosphate <=> 1-Acyl-sn-glycerol 3-phosphate + Orthophosphate (R12241, EC 2.3.1.275). Catalysed by acyl phosphate:glycerol-3-phosphate acyltransferase: EcolC_0640.
* D-Ribulose 5-phosphate <=> D-Xylulose 5-phosphate (R01529, EC 5.1.3.1). Catalysed by ribulose-phosphate 3-epimerase: EcolC_0327, EcolC_1648.
* 2-Polyprenyl-6-methoxyphenol <=> 2-Polyprenyl-6-methoxy-1,4-benzoquinone. 2-Polyprenyl-6-methoxyphenol + Oxygen <=> 2-Polyprenyl-6-methoxy-1,4-benzoquinone + H2O (R08773, EC 1.14.13.-). Catalysed by 2-octaprenyl-6-methoxyphenol hydroxylase: EcolC_0802.
* 2-Polyprenyl-6-methoxy-1,4-benzoquinone <=> 2-Polyprenyl-3-methyl-6-methoxy-1,4-benzoquinone. 2-Polyprenyl-6-methoxy-1,4-benzoquinone + S-Adenosyl-L-methionine <=> 2-Polyprenyl-3-methyl-6-methoxy-1,4-benzoquinone + S-Adenosyl-L-homocysteine (R08774). Catalysed by demethylmenaquinone methyltransferase / 2-methoxy-6-polyprenyl-1,4-benzoquinol methylase: EcolC_4175.
* 2-Polyprenyl-3-methyl-6-methoxy-1,4-benzoquinone <=> 2-Polyprenyl-3-methyl-5-hydroxy-6-methoxy-1,4-benzoquinone. 2-Polyprenyl-3-methyl-6-methoxy-1,4-benzoquinone + Reduced acceptor + Oxygen <=> 2-Polyprenyl-3-methyl-5-hydroxy-6-methoxy-1,4-benzoquinone + Acceptor + H2O (R08775, EC 1.14.13.-). Catalysed by 3-demethoxyubiquinol 3-hydroxylase: EcolC_2983.
* D-Fructose 6-phosphate <=> D-Fructose 1,6-bisphosphate. ATP + D-Fructose 6-phosphate <=> ADP + D-Fructose 1,6-bisphosphate (R00756, EC 2.7.1.11). Catalysed by 6-phosphofructokinase 1: EcolC_4102; 6-phosphofructokinase 2: EcolC_1909.
* D-Fructose 1,6-bisphosphate <=> Glycerone phosphate + D-Glyceraldehyde 3-phosphate (R01068, EC 4.1.2.13). Catalysed by fructose-bisphosphate aldolase, class II: EcolC_0785; fructose-bisphosphate aldolase, class I: EcolC_1550.
* D-Glyceraldehyde 3-phosphate <=> Glycerone phosphate (R01015, EC 5.3.1.1). Catalysed by triosephosphate isomerase (TIM): EcolC_4099.
* D-Glyceraldehyde 3-phosphate <=> 3-Phospho-D-glyceroyl phosphate. D-Glyceraldehyde 3-phosphate + Orthophosphate + NAD+ <=> 3-Phospho-D-glyceroyl phosphate + NADH + H+ (R01061, EC 1.2.1.12). Catalysed by glyceraldehyde 3-phosphate dehydrogenase (phosphorylating): EcolC_1853, EcolC_2242.
* D-Glyceraldehyde 3-phosphate + D-Fructose 6-phosphate <=> D-Erythrose 4-phosphate + D-Xylulose 5-phosphate. D-Fructose 6-phosphate + D-Glyceraldehyde 3-phosphate <=> D-Erythrose 4-phosphate + D-Xylulose 5-phosphate (R01067, EC 2.2.1.1). Catalysed by transketolase: EcolC_0776, EcolC_1212.
* D-Glyceraldehyde 3-phosphate + Sedoheptulose 7-phosphate <=> D-Xylulose 5-phosphate + D-Ribose 5-phosphate. Sedoheptulose 7-phosphate + D-Glyceraldehyde 3-phosphate <=> D-Ribose 5-phosphate + D-Xylulose 5-phosphate (R01641, EC 2.2.1.1). Catalysed by transketolase: EcolC_0776, EcolC_1212.
* D-Ribose 5-phosphate <=> 5-Phospho-alpha-D-ribose 1-diphosphate. ATP + D-Ribose 5-phosphate <=> AMP + 5-Phospho-alpha-D-ribose 1-diphosphate (R01049, EC 2.7.6.1). Catalysed by ribose-phosphate pyrophosphokinase: EcolC_2419.
* D-Ribose 5-phosphate <=> D-Ribulose 5-phosphate (R01056, EC 5.3.1.6). Catalysed by ribose 5-phosphate isomerase A: EcolC_0796; ribose 5-phosphate isomerase B: EcolC_1643, EcolC_3936.
* D-Glyceraldehyde 3-phosphate + Sedoheptulose 7-phosphate <=> D-Erythrose 4-phosphate + D-Fructose 6-phosphate. Sedoheptulose 7-phosphate + D-Glyceraldehyde 3-phosphate <=> D-Erythrose 4-phosphate + D-Fructose 6-phosphate (R08575, EC 2.2.1.2). Catalysed by transaldolase: EcolC_1213, EcolC_3647.
* D-Fructose 6-phosphate <=> D-Fructose 1,6-bisphosphate. D-Fructose 1,6-bisphosphate + H2O <=> D-Fructose 6-phosphate + Orthophosphate (R00762, EC 3.1.3.11). Catalysed by fructose-1,6-bisphosphatase II: EcolC_0780, EcolC_4093; fructose-1,6-bisphosphatase I: EcolC_3779.
* 2-Oxoadipate <=> Glutaryl-CoA. 2-Oxoadipate + CoA + NAD+ <=> Glutaryl-CoA + CO2 + NADH + H+ (R01933, EC 1.2.1.-). Catalysed by dihydrolipoyl dehydrogenase: EcolC_3543; 2-oxoglutarate dehydrogenase E2 component (dihydrolipoamide succinyltransferase): EcolC_2929.
* Indole <=> L-Tryptophan. L-Serine + Indole <=> L-Tryptophan + H2O (R00674, EC 4.2.1.20). Catalysed by tryptophan synthase alpha chain: EcolC_2367; tryptophan synthase beta chain: EcolC_2366.
* S-Adenosyl-L-methionine <=> S-Adenosylmethioninamine. S-Adenosyl-L-methionine + H+ <=> S-Adenosylmethioninamine + CO2 (R00178, EC 4.1.1.50). Catalysed by S-adenosylmethionine decarboxylase: EcolC_3539.
* Shikimate <=> 3-Dehydroshikimate. Shikimate + NAD+ <=> 3-Dehydroshikimate + NADH + H+ (R06847, EC 1.1.1.282). Catalysed by quinate/shikimate dehydrogenase: EcolC_1939.
* L-Arginine <=> Agmatine. L-Arginine <=> Agmatine + CO2 (R00566, EC 4.1.1.19). Catalysed by arginine decarboxylase: EcolC_3910; arginine decarboxylase: EcolC_0773.
* Agmatine <=> Putrescine. Agmatine + H2O <=> Putrescine + Urea (R01157, EC 3.5.3.11). Catalysed by agmatinase: EcolC_0774.
* Prephenate <=> 3-(4-Hydroxyphenyl)pyruvate. Prephenate + NAD+ <=> 3-(4-Hydroxyphenyl)pyruvate + CO2 + NADH + H+ (R01728, EC 1.3.1.12). Catalysed by chorismate mutase / prephenate dehydrogenase: EcolC_1083.
* Isocitrate <=> Oxalosuccinate. Isocitrate + NADP+ <=> Oxalosuccinate + NADPH + H+ (R01899, EC 1.1.1.42). Catalysed by isocitrate dehydrogenase: EcolC_2467.
* Oxalosuccinate <=> 2-Oxoglutarate. Oxalosuccinate <=> 2-Oxoglutarate + CO2 (R00268, EC 1.1.1.42). Catalysed by isocitrate dehydrogenase: EcolC_2467.
* (S)-Malate <=> Oxaloacetate. (S)-Malate + Quinone <=> Oxaloacetate + Hydroquinone (R00361, EC 1.1.5.4). Catalysed by malate dehydrogenase (quinone): EcolC_1440.
* (S)-Malate <=> Fumarate. (S)-Malate <=> Fumarate + H2O (R01082, EC 4.2.1.2). Catalysed by fumarate hydratase D: EcolC_1956; fumarate hydratase, class I: EcolC_2018, EcolC_3905; fumarate hydratase, class II: EcolC_2019; fumarate hydratase E: EcolC_0781.
* D-Glucose 1-phosphate <=> alpha-D-Glucose 6-phosphate (R00959, EC 5.4.2.2). Catalysed by phosphoglucomutase: EcolC_2968.
* alpha-D-Glucose 6-phosphate <=> beta-D-Glucose 6-phosphate (R02739, EC 5.1.3.15, 5.3.1.9). Catalysed by glucose-6-phosphate 1-epimerase: EcolC_1852; glucose-6-phosphate isomerase: EcolC_4005.
* beta-D-Glucose 6-phosphate <=> D-Glucono-1,5-lactone 6-phosphate. beta-D-Glucose 6-phosphate + NADP+ <=> D-Glucono-1,5-lactone 6-phosphate + NADPH + H+ (R02736, EC 1.1.1.363, 1.1.1.49). Catalysed by glucose-6-phosphate 1-dehydrogenase: EcolC_1780.
* D-Glucono-1,5-lactone 6-phosphate <=> 6-Phospho-D-gluconate. D-Glucono-1,5-lactone 6-phosphate + H2O <=> 6-Phospho-D-gluconate (R02035, EC 3.1.1.31). Catalysed by 6-phosphogluconolactonase: EcolC_2895.
* 6-Phospho-D-gluconate <=> D-Ribulose 5-phosphate. 6-Phospho-D-gluconate + NADP+ <=> D-Ribulose 5-phosphate + CO2 + NADPH + H+ (R01528, EC 1.1.1.44). Catalysed by 6-phosphogluconate dehydrogenase: EcolC_1613.
* 6-Phospho-D-gluconate <=> D-Ribulose 5-phosphate. 6-Phospho-D-gluconate + NAD+ <=> D-Ribulose 5-phosphate + CO2 + NADH + H+ (R10221, EC 1.1.1.343). Catalysed by 6-phosphogluconate dehydrogenase: EcolC_1613.
* beta-D-Glucose 6-phosphate <=> D-Glucono-1,5-lactone 6-phosphate. beta-D-Glucose 6-phosphate + NAD+ <=> D-Glucono-1,5-lactone 6-phosphate + NADH + H+ (R10907, EC 1.1.1.363). Catalysed by glucose-6-phosphate 1-dehydrogenase: EcolC_1780.
* alpha-D-Glucose 6-phosphate <=> beta-D-Fructose 6-phosphate (R02740, EC 5.3.1.9). Catalysed by glucose-6-phosphate isomerase: EcolC_4005.
* alpha-D-Glucose 6-phosphate <=> D-Fructose 6-phosphate (R13199, EC 5.3.1.9). Catalysed by glucose-6-phosphate isomerase: EcolC_4005.
* D-Glucose 1-phosphate <=> D-Glucose 6-phosphate (R08639, EC 5.4.2.2). Catalysed by phosphoglucomutase: EcolC_2968.
* D-Glucose 6-phosphate <=> D-Glucose. ATP + D-Glucose <=> ADP + D-Glucose 6-phosphate (R00299, EC 2.7.1.2). Catalysed by glucokinase: EcolC_1281.
* D-Gluconic acid <=> 6-Phospho-D-gluconate. ATP + D-Gluconic acid <=> ADP + 6-Phospho-D-gluconate (R01737, EC 2.7.1.12). Catalysed by gluconokinase: EcolC_0276.
* D-Glucose <=> D-Glucono-1,5-lactone. D-Glucose + Ubiquinone <=> D-Glucono-1,5-lactone + Ubiquinol (R06620, EC 1.1.5.2). Catalysed by quinoprotein glucose dehydrogenase: EcolC_3535.
* D-Glucose 6-phosphate <=> D-Fructose 6-phosphate (R00771, EC 5.3.1.9). Catalysed by glucose-6-phosphate isomerase: EcolC_4005.
* 1D-myo-Inositol 3-phosphate <=> myo-Inositol. 1D-myo-Inositol 3-phosphate + H2O <=> myo-Inositol + Orthophosphate (R01187, EC 3.1.3.25). Catalysed by myo-inositol-1(or 4)-monophosphatase: EcolC_1144.
* Starch <=> D-Glucose 1-phosphate. Starch + Orthophosphate <=> Amylose + D-Glucose 1-phosphate (R02111, EC 2.4.1.1). Catalysed by glycogen phosphorylase: EcolC_0284, EcolC_0296; 4-alpha-glucanotransferase: EcolC_0297.
* Starch <=> Maltose + Dextrin. Starch <=> Dextrin + Maltose (R02112, EC 3.2.1.1). Catalysed by alpha-amylase: EcolC_0143, EcolC_1712.
* Maltodextrin <=> Maltose. Maltodextrin + H2O <=> Maltose (R11262, EC 3.2.1.1). Catalysed by alpha-amylase: EcolC_0143, EcolC_1712.
* alpha,alpha-Trehalose <=> D-Glucose. alpha,alpha-Trehalose + H2O <=> 2 D-Glucose (R00010, EC 3.2.1.28). Catalysed by alpha,alpha-trehalase: EcolC_0198, EcolC_2429.
* L-Homoserine <=> O-Succinyl-L-homoserine. Succinyl-CoA + L-Homoserine <=> CoA + O-Succinyl-L-homoserine (R01777, EC 2.3.1.46). Catalysed by homoserine O-succinyltransferase/O-acetyltransferase: EcolC_4017.
* O-Succinyl-L-homoserine <=> Succinate + L-Cystathionine. O-Succinyl-L-homoserine + L-Cysteine <=> L-Cystathionine + Succinate (R03260, EC 2.5.1.48). Catalysed by cystathionine gamma-synthase: EcolC_4076.
* Succinate <=> Succinyl-CoA. ATP + Succinate + CoA <=> ADP + Orthophosphate + Succinyl-CoA (R00405, EC 6.2.1.5). Catalysed by succinyl-CoA synthetase alpha subunit: EcolC_2927; succinyl-CoA synthetase beta subunit: EcolC_2928.
* Succinate <=> Fumarate. Quinone + Succinate <=> Hydroquinone + Fumarate (R02164, EC 1.3.5.1). Catalysed by succinate dehydrogenase flavoprotein subunit: EcolC_2932; succinate dehydrogenase iron-sulfur subunit: EcolC_2931; succinate dehydrogenase cytochrome b subunit: EcolC_2934; succinate dehydrogenase membrane anchor subunit: EcolC_2933; succinate dehydrogenase flavoprotein subunit: EcolC_3856; succinate dehydrogenase iron-sulfur subunit: EcolC_3857; succinate dehydrogenase subunit C: EcolC_3858; succinate dehydrogenase subunit D: EcolC_3859.
* L-Threonine <=> Glycine. L-Threonine <=> Glycine + Acetaldehyde (R00751, EC 4.1.2.48). Catalysed by threonine aldolase: EcolC_2726.
* L-Threonine <=> 2-Oxobutanoate. L-Threonine <=> 2-Oxobutanoate + Ammonia (R00996, EC 4.3.1.19). Catalysed by threonine dehydratase: EcolC_0581, EcolC_4230.
* Fe-coproporphyrin III <=> Coproporphyrin III. Fe-coproporphyrin III + 2 H+ <=> Coproporphyrin III + Fe2+ (R11329, EC 4.99.1.9). Catalysed by protoporphyrin/coproporphyrin ferrochelatase: EcolC_3141.
* Aminofructose 6-phosphate <=> Iminoerythrose 4-phosphate. Aminofructose 6-phosphate + D-Ribose 5-phosphate <=> Iminoerythrose 4-phosphate + Sedoheptulose 7-phosphate (R06590, EC 2.2.1.1). Catalysed by transketolase: EcolC_0776, EcolC_1212.
* Cadaverine <=> 5-Aminopentanal. Cadaverine + H2O + Oxygen <=> 5-Aminopentanal + Ammonia + Hydrogen peroxide (R06740, EC 1.4.3.21). Catalysed by primary-amine oxidase: EcolC_2269.
* AMP <=> ADP. ATP + AMP <=> 2 ADP (R00127, EC 2.7.4.3). Catalysed by adenylate kinase: EcolC_3142.
* IMP <=> 1-(5'-Phosphoribosyl)-5-formamido-4-imidazolecarboxamide. IMP + H2O <=> 1-(5'-Phosphoribosyl)-5-formamido-4-imidazolecarboxamide (R01127, EC 3.5.4.10). Catalysed by phosphoribosylaminoimidazolecarboxamide formyltransferase / IMP cyclohydrolase: EcolC_4019.
* IMP <=> Xanthosine 5'-phosphate. IMP + NAD+ + H2O <=> Xanthosine 5'-phosphate + NADH + H+ (R01130, EC 1.1.1.205). Catalysed by IMP dehydrogenase: EcolC_1169.
* Xanthosine 5'-phosphate <=> Xanthine. Xanthosine 5'-phosphate + Diphosphate <=> Xanthine + 5-Phospho-alpha-D-ribose 1-diphosphate (R02142, EC 2.4.2.22, 2.4.2.8). Catalysed by hypoxanthine phosphoribosyltransferase: EcolC_3534; xanthine phosphoribosyltransferase: EcolC_3343.
* Xanthosine 5'-phosphate <=> Xanthosine. Xanthosine 5'-phosphate + H2O <=> Xanthosine + Orthophosphate (R02719, EC 3.1.3.5). Catalysed by 5'-nucleotidase: EcolC_2981; 5'/3'-nucleotidase: EcolC_0968; 5'-nucleotidase / UDP-sugar diphosphatase: EcolC_3136.
* Xanthosine <=> Xanthine. Xanthosine + Orthophosphate <=> Xanthine + alpha-D-Ribose 1-phosphate (R02297, EC 2.4.2.1). Catalysed by purine-nucleoside phosphorylase: EcolC_3672; purine/pyrimidine-nucleoside phosphorylase: EcolC_3241.
* L-Asparagine <=> L-Aspartate. ATP + L-Aspartate + Ammonia <=> AMP + Diphosphate + L-Asparagine (R00483, EC 6.3.1.1). Catalysed by aspartate--ammonia ligase: EcolC_4250.
* L-Asparagine <=> L-Aspartate. L-Asparagine + H2O <=> L-Aspartate + Ammonia (R00485, EC 3.5.1.1). Catalysed by L-asparaginase: EcolC_0757, EcolC_1865; L-asparaginase / beta-aspartyl-peptidase: EcolC_2816.
* Sulfate <=> Adenylyl sulfate. ATP + Sulfate <=> Diphosphate + Adenylyl sulfate (R00529, EC 2.7.7.4). Catalysed by sulfate adenylyltransferase subunit 1: EcolC_0961; sulfate adenylyltransferase subunit 2: EcolC_0960.
* L-Asparagine <=> L-Aspartate. ATP + L-Aspartate + L-Glutamine + H2O <=> AMP + Diphosphate + L-Asparagine + L-Glutamate (R00578, EC 6.3.5.4). Catalysed by asparagine synthase (glutamine-hydrolysing): EcolC_2982.
* N-Acetylornithine <=> L-Ornithine. N-Acetylornithine + H2O <=> Acetate + L-Ornithine (R00669, EC 3.5.1.16). Catalysed by acetylornithine deacetylase: EcolC_4059.
* Ethanol <=> Acetaldehyde. Ethanol + NADP+ <=> Acetaldehyde + NADPH + H+ (R00746, EC 1.1.1.2). Catalysed by alcohol/geraniol dehydrogenase (NADP+): EcolC_3748; alcohol dehydrogenase (NADP+): EcolC_3298.
* Ethanol <=> Acetaldehyde. Ethanol + NAD+ <=> Acetaldehyde + NADH + H+ (R00754, EC 1.1.1.1). Catalysed by S-(hydroxymethyl)glutathione dehydrogenase / alcohol dehydrogenase: EcolC_3269; alcohol dehydrogenase: EcolC_1224; acetaldehyde dehydrogenase / alcohol dehydrogenase: EcolC_2387; alcohol dehydrogenase, propanol-preferring: EcolC_2179; alcohol dehydrogenase: EcolC_0124.
* 5-Phosphoribosylamine <=> 5-Phospho-alpha-D-ribose 1-diphosphate. 5-Phosphoribosylamine + Diphosphate + L-Glutamate <=> L-Glutamine + 5-Phospho-alpha-D-ribose 1-diphosphate + H2O (R01072, EC 2.4.2.14). Catalysed by amidophosphoribosyltransferase: EcolC_1340.
* L-Leucine <=> 4-Methyl-2-oxopentanoate. L-Leucine + 2-Oxoglutarate <=> 4-Methyl-2-oxopentanoate + L-Glutamate (R01090, EC 2.6.1.42). Catalysed by branched-chain amino acid aminotransferase: EcolC_4232.
* Phenyllactate <=> Phenylpyruvate. Phenyllactate + NAD+ <=> Phenylpyruvate + NADH + H+ (R01370, EC 1.1.1.237). Catalysed by hydroxycarboxylate dehydrogenase B: EcolC_2842.
* Phenyllactate <=> Phenylpyruvate. Phenyllactate + NADP+ <=> Phenylpyruvate + NADPH + H+ (R01371, EC 1.1.1.237). Catalysed by hydroxycarboxylate dehydrogenase B: EcolC_2842.
* alpha-D-Glucose <=> beta-D-Glucose (R01602, EC 5.1.3.3). Catalysed by aldose 1-epimerase: EcolC_2906, EcolC_4134.
* beta-D-Glucose <=> beta-D-Glucose 6-phosphate. ATP + beta-D-Glucose <=> ADP + beta-D-Glucose 6-phosphate (R01600, EC 2.7.1.2). Catalysed by glucokinase: EcolC_1281.
* Apo-[acyl-carrier protein] <=> Acyl-carrier protein. CoA + Apo-[acyl-carrier protein] <=> Adenosine 3',5'-bisphosphate + Acyl-carrier protein (R01625, EC 2.7.8.7). Catalysed by holo-[acyl-carrier protein] synthase: EcolC_1114; enterobactin synthetase component D / holo-[acyl-carrier protein] synthase: EcolC_3062.
* alpha-D-Glucose <=> alpha-D-Glucose 6-phosphate. ATP + alpha-D-Glucose <=> ADP + alpha-D-Glucose 6-phosphate (R01786, EC 2.7.1.2). Catalysed by glucokinase: EcolC_1281.
* (S)-3-Hydroxybutanoyl-CoA <=> Acetoacetyl-CoA. (S)-3-Hydroxybutanoyl-CoA + NAD+ <=> Acetoacetyl-CoA + NADH + H+ (R01975, EC 1.1.1.35). Catalysed by 3-hydroxyacyl-CoA dehydrogenase / enoyl-CoA hydratase / 3-hydroxybutyryl-CoA epimerase: EcolC_1312; 3-hydroxyacyl-CoA dehydrogenase / enoyl-CoA hydratase / 3-hydroxybutyryl-CoA epimerase / enoyl-CoA isomerase: EcolC_4164.
* N-Acetylornithine <=> N-Acetyl-L-glutamate 5-semialdehyde. N-Acetylornithine + 2-Oxoglutarate <=> N-Acetyl-L-glutamate 5-semialdehyde + L-Glutamate (R02283, EC 2.6.1.11). Catalysed by acetylornithine/N-succinyldiaminopimelate aminotransferase: EcolC_0353.
* Bilirubin beta-diglucuronide <=> D-Urobilinogen. Bilirubin beta-diglucuronide + 2 H2O + 3 Reduced acceptor <=> D-Urobilinogen + 2 D-Glucuronate + 3 Acceptor (R04979, EC 3.2.1.31). Catalysed by beta-glucuronidase: EcolC_2013.
* Prunasin <=> Mandelonitrile. Prunasin + H2O <=> Mandelonitrile + D-Glucose (R02558, EC 3.2.1.21). Catalysed by beta-glucosidase: EcolC_1515.
* Prunasin <=> Amygdalin. Prunasin + D-Glucose <=> Amygdalin + H2O (R02985, EC 3.2.1.21). Catalysed by beta-glucosidase: EcolC_1515.
* (S)-3-Hydroxybutanoyl-CoA <=> Crotonoyl-CoA. (S)-3-Hydroxybutanoyl-CoA <=> Crotonoyl-CoA + H2O (R03026, EC 4.2.1.150, 4.2.1.17). Catalysed by enoyl-CoA hydratase: EcolC_2262; short-chain-enoyl-CoA hydratase: EcolC_3804; 3-hydroxyacyl-CoA dehydrogenase / enoyl-CoA hydratase / 3-hydroxybutyryl-CoA epimerase: EcolC_1312; 3-hydroxyacyl-CoA dehydrogenase / enoyl-CoA hydratase / 3-hydroxybutyryl-CoA epimerase / enoyl-CoA isomerase: EcolC_4164.
* (R)-3-(4-Hydroxyphenyl)lactate <=> 3-(4-Hydroxyphenyl)pyruvate. (R)-3-(4-Hydroxyphenyl)lactate + NAD+ <=> 3-(4-Hydroxyphenyl)pyruvate + NADH + H+ (R03337, EC 1.1.1.237). Catalysed by hydroxycarboxylate dehydrogenase B: EcolC_2842.
* (R)-3-(4-Hydroxyphenyl)lactate <=> 3-(4-Hydroxyphenyl)pyruvate. (R)-3-(4-Hydroxyphenyl)lactate + NADP+ <=> 3-(4-Hydroxyphenyl)pyruvate + NADPH + H+ (R03339, EC 1.1.1.237). Catalysed by hydroxycarboxylate dehydrogenase B: EcolC_2842.
* 5-Phosphoribosylamine <=> 5'-Phosphoribosylglycinamide. ATP + 5-Phosphoribosylamine + Glycine <=> ADP + Orthophosphate + 5'-Phosphoribosylglycinamide (R04144, EC 6.3.4.13). Catalysed by phosphoribosylamine---glycine ligase: EcolC_4020.
* 5'-Phosphoribosylglycinamide <=> 5'-Phosphoribosyl-N-formylglycinamide. 10-Formyltetrahydrofolate + 5'-Phosphoribosylglycinamide <=> Tetrahydrofolate + 5'-Phosphoribosyl-N-formylglycinamide (R04325, EC 2.1.2.2). Catalysed by phosphoribosylglycinamide formyltransferase 1: EcolC_1176.
* 5'-Phosphoribosyl-N-formylglycinamide <=> 2-(Formamido)-N1-(5'-phosphoribosyl)acetamidine. ATP + 5'-Phosphoribosyl-N-formylglycinamide + L-Glutamine + H2O <=> ADP + Orthophosphate + 2-(Formamido)-N1-(5'-phosphoribosyl)acetamidine + L-Glutamate (R04463, EC 6.3.5.3). Catalysed by phosphoribosylformylglycinamidine synthase: EcolC_1120.
* 2-(Formamido)-N1-(5'-phosphoribosyl)acetamidine <=> Aminoimidazole ribotide. ATP + 2-(Formamido)-N1-(5'-phosphoribosyl)acetamidine <=> ADP + Orthophosphate + Aminoimidazole ribotide (R04208, EC 6.3.3.1). Catalysed by phosphoribosylformylglycinamidine cyclo-ligase: EcolC_1177.
* Aminoimidazole ribotide <=> 5-Carboxyamino-1-(5-phospho-D-ribosyl)imidazole. ATP + Aminoimidazole ribotide + HCO3- <=> ADP + Orthophosphate + 5-Carboxyamino-1-(5-phospho-D-ribosyl)imidazole (R07404, EC 6.3.4.18). Catalysed by 5-(carboxyamino)imidazole ribonucleotide synthase: EcolC_3100.
* 5-Carboxyamino-1-(5-phospho-D-ribosyl)imidazole <=> 1-(5-Phospho-D-ribosyl)-5-amino-4-imidazolecarboxylate (R07405, EC 5.4.99.18). Catalysed by 5-(carboxyamino)imidazole ribonucleotide mutase: EcolC_3099.
* 1-(5-Phospho-D-ribosyl)-5-amino-4-imidazolecarboxylate <=> 1-(5'-Phosphoribosyl)-5-amino-4-(N-succinocarboxamide)-imidazole. ATP + 1-(5-Phospho-D-ribosyl)-5-amino-4-imidazolecarboxylate + L-Aspartate <=> ADP + Orthophosphate + 1-(5'-Phosphoribosyl)-5-amino-4-(N-succinocarboxamide)-imidazole (R04591, EC 6.3.2.6). Catalysed by phosphoribosylaminoimidazole-succinocarboxamide synthase: EcolC_1200.
* 1-(5'-Phosphoribosyl)-5-amino-4-(N-succinocarboxamide)-imidazole <=> 1-(5'-Phosphoribosyl)-5-amino-4-imidazolecarboxamide. 1-(5'-Phosphoribosyl)-5-amino-4-(N-succinocarboxamide)-imidazole <=> Fumarate + 1-(5'-Phosphoribosyl)-5-amino-4-imidazolecarboxamide (R04559, EC 4.3.2.2). Catalysed by adenylosuccinate lyase: EcolC_2472.
* 1-(5'-Phosphoribosyl)-5-amino-4-imidazolecarboxamide <=> 1-(5'-Phosphoribosyl)-5-formamido-4-imidazolecarboxamide. 10-Formyltetrahydrofolate + 1-(5'-Phosphoribosyl)-5-amino-4-imidazolecarboxamide <=> Tetrahydrofolate + 1-(5'-Phosphoribosyl)-5-formamido-4-imidazolecarboxamide (R04560, EC 2.1.2.3). Catalysed by phosphoribosylaminoimidazolecarboxamide formyltransferase / IMP cyclohydrolase: EcolC_4019.
* 5'-Phosphoribosylglycinamide <=> 5'-Phosphoribosyl-N-formylglycinamide. Formate + ATP + 5'-Phosphoribosylglycinamide <=> ADP + Orthophosphate + 5'-Phosphoribosyl-N-formylglycinamide (R06974, EC 6.3.1.21). Catalysed by phosphoribosylglycinamide formyltransferase 2: EcolC_1783.
* (2S,3S)-3-Hydroxy-2-methylbutanoyl-CoA <=> 2-Methylacetoacetyl-CoA. (2S,3S)-3-Hydroxy-2-methylbutanoyl-CoA + NAD+ <=> 2-Methylacetoacetyl-CoA + NADH + H+ (R04203, EC 1.1.1.35). Catalysed by 3-hydroxyacyl-CoA dehydrogenase / enoyl-CoA hydratase / 3-hydroxybutyryl-CoA epimerase: EcolC_1312; 3-hydroxyacyl-CoA dehydrogenase / enoyl-CoA hydratase / 3-hydroxybutyryl-CoA epimerase / enoyl-CoA isomerase: EcolC_4164.
* (2S,3S)-3-Hydroxy-2-methylbutanoyl-CoA <=> 2-Methylbut-2-enoyl-CoA. (2S,3S)-3-Hydroxy-2-methylbutanoyl-CoA <=> 2-Methylbut-2-enoyl-CoA + H2O (R04204, EC 4.2.1.17). Catalysed by enoyl-CoA hydratase: EcolC_2262; 3-hydroxyacyl-CoA dehydrogenase / enoyl-CoA hydratase / 3-hydroxybutyryl-CoA epimerase: EcolC_1312; 3-hydroxyacyl-CoA dehydrogenase / enoyl-CoA hydratase / 3-hydroxybutyryl-CoA epimerase / enoyl-CoA isomerase: EcolC_4164.
* 2-Octaprenyl-6-methoxy-1,4-benzoquinone <=> 2-Octaprenyl-3-methyl-6-methoxy-1,4-benzoquinone. 2-Octaprenyl-6-methoxy-1,4-benzoquinone + S-Adenosyl-L-methionine <=> 2-Octaprenyl-3-methyl-6-methoxy-1,4-benzoquinone + S-Adenosyl-L-homocysteine (R04990). Catalysed by demethylmenaquinone methyltransferase / 2-methoxy-6-polyprenyl-1,4-benzoquinol methylase: EcolC_4175.
* 2-Octaprenyl-3-methyl-5-hydroxy-6-methoxy-1,4-benzoquinone <=> Ubiquinone-8. 2-Octaprenyl-3-methyl-5-hydroxy-6-methoxy-1,4-benzoquinone + S-Adenosyl-L-methionine <=> Ubiquinone-8 + S-Adenosyl-L-homocysteine (R05614, EC 2.1.1.64). Catalysed by 2-polyprenyl-6-hydroxyphenyl methylase / 3-demethylubiquinone-9 3-methyltransferase: EcolC_1419.
* Links Sinigrin and Sinigrin-6-phosphate. Sinigrin + Protein N(pi)-phospho-L-histidine <=> Sinigrin-6-phosphate + Protein histidine (R13791, EC 2.7.1.-). Catalysed by beta-glucoside PTS system EIICBA component: EcolC_4272.
* UDP-glucose <=> D-Glucose 1-phosphate. UTP + D-Glucose 1-phosphate <=> Diphosphate + UDP-glucose (R00289, EC 2.7.7.9). Catalysed by UTP--glucose-1-phosphate uridylyltransferase: EcolC_1600, EcolC_2391.
* D-Fructose <=> D-Fructose 6-phosphate. ATP + D-Fructose <=> ADP + D-Fructose 6-phosphate (R00760, EC 2.7.1.4). Catalysed by fructokinase: EcolC_3238.
* Sucrose <=> D-Fructose. Sucrose + H2O <=> D-Fructose + D-Glucose (R00801, EC 3.2.1.20). Catalysed by alpha-glucosidase: EcolC_3230.
* UDP-glucose <=> alpha,alpha'-Trehalose 6-phosphate. UDP-glucose + alpha-D-Glucose 6-phosphate <=> UDP + alpha,alpha'-Trehalose 6-phosphate (R02737, EC 2.4.1.15). Catalysed by trehalose 6-phosphate synthase: EcolC_1738.
* alpha,alpha'-Trehalose 6-phosphate <=> alpha,alpha-Trehalose. alpha,alpha'-Trehalose 6-phosphate + H2O <=> alpha,alpha-Trehalose + Orthophosphate (R02778, EC 3.1.3.12). Catalysed by trehalose 6-phosphate phosphatase: EcolC_1737.
* Enzyme N6-(dihydrolipoyl)lysine + NAD+ <=> Enzyme N6-(lipoyl)lysine + NADH + H+ (R07618, EC 1.8.1.4). Catalysed by dihydrolipoyl dehydrogenase: EcolC_3543.
* Sinigrin-6-phosphate + H2O <=> Allyl isothiocyanate + Sulfate + D-Glucose 6-phosphate (R13792, EC 3.2.1.86). Catalysed by 6-phospho-beta-glucosidase: EcolC_0808, EcolC_0996, EcolC_4273.

[Other genes on the map]
* EcolC_0289: Rhodanese domain protein [K02439; EC 2.8.1.1]
* EcolC_2511: fatty acid/phospholipid synthesis protein PlsX [K03621; EC 2.3.1.274]
* EcolC_0541: Sterol-binding domain protein [K24843]

Name of this pathway: Biosynthesis of secondary metabolites - Escherichia coli ATCC 8739
KEGG pathway ecl01110

[Modules complete in this genome]
* Valine/isoleucine biosynthesis, pyruvate => valine / 2-oxobutanoate => isoleucine (M00019)
* Cysteine biosynthesis, serine => cysteine (M00021)
* Shikimate pathway, phosphoenolpyruvate + erythrose-4P => chorismate (M00022)
* Tryptophan biosynthesis, chorismate => tryptophan (M00023)
* Phenylalanine biosynthesis, chorismate => phenylpyruvate => phenylalanine (M00024)
* Riboflavin biosynthesis, plants and bacteria, GTP => riboflavin/FMN/FAD (M00125)
* C10-C20 isoprenoid biosynthesis, bacteria (M00364)
* Histidine biosynthesis, PRPP => histidine (M00026)
* Glyoxylate cycle (M00012)
* Menaquinone biosynthesis, chorismate (+ polyprenyl-PP) => menaquinol (M00116)
* Ubiquinone biosynthesis, prokaryotes, chorismate (+ polyprenyl-PP) => ubiquinol (M00117)
* Pantothenate biosynthesis, valine/L-aspartate => pantothenate (M00119)
* Threonine biosynthesis, aspartate => homoserine => threonine (M00018)
* Heme biosynthesis, plants and bacteria, glutamate => heme (M00121)
* C5 isoprenoid biosynthesis, non-mevalonate pathway (M00096)
* Leucine biosynthesis, 2-oxoisovalerate => 2-oxoisocaproate (M00432)
* Siroheme biosynthesis, glutamyl-tRNA => siroheme (M00846)
* dTDP-L-Rha biosynthesis, Glc-1P => dTDP-L-Rha (M00793)
* Ubiquinone biosynthesis, O2-independent, prokaryotes, chorismate (+ polyprenyl-PP) => ubiquinol (M00989)
